AGORA2 Klebsiella pneumoniae VAKPC254: Benzoate degradation
Organism: Klebsiella pneumoniae VAKPC254
19 reactions and 27 genes.
Reactions are grouped by the subsystem they have in other AGORA2 strains.

1. 2-Oxo-2,5-dihydrofuran-5-acetate delta3-delat2-isomerase (25K5O2AI), EC 5.3.3.4
   Muconolactone ⇌ 5-Oxo-4,5-dihydrofuran-2-acetate  (cytoplasm)
   Genes: HK37_RS20160

2. 3-oxoadipate enol-lactone hydrolase (OXOAEL), EC 3.1.1.24
   5-Oxo-4,5-dihydrofuran-2-acetate + H2O → 3-Oxoadipate + H+  (cytoplasm)
   Genes: HK37_RS22490

3. 4-oxalocrotonate tautomerase (2HMCOXT), EC 5.3.2.6
   2-Hydroxymuconate ⇌ 4-Oxalocrotonate  (cytoplasm)
   Genes: HK37_RS23380

4. protocatechuate 3,4-dioxygenase (34DCCBR), EC 1.13.11.3
   Protocatechuate + O2 → 3-Carboxy-cis,cis-muconate + 2 H+  (cytoplasm)
   Genes: HK37_RS17815 or HK37_RS17810

5. 2-Carboxy-2,5-dihydro-5-oxofuran-2-acetate lyase (decyclizing) (PCAB), EC 5.5.1.2
   2-Carboxy-2,5-dihydro-5-oxofuran-2-acetate ⇌ 3-Carboxy-cis,cis-muconate + H+  (cytoplasm)
   Genes: WP_071532361.1 or HK37_RS22495

6. benzoate 1,2-dioxygenase (BZ12DOX), EC 1.14.12.10
   benzoate + H+ + NADH + O2 → cis-1,2-dihydroxycyclohexa-3,5-diene-1-carboxylate + NAD+  (cytoplasm)
   Genes: HK37_RS20145 or HK37_RS20150 or WP_004151769.1

7. 1,2-dihydrodihydroxybenzoate dehydrogenase (BZDIOLDH), EC 1.3.1.25
   cis-1,2-dihydroxycyclohexa-3,5-diene-1-carboxylate + NAD+ → Catechol + CO2 + H+ + NADH  (cytoplasm)
   Genes: HK37_RS20135 or WP_002893888.1

8. catechol 1,2-dioxygenase (CATDOX), EC 1.13.11.1
   Catechol + O2 → cis,cis-Muconate + H+  (cytoplasm)
   Genes: HK37_RS20155 or WP_002906469.1 or HK37_RS20155 or WP_002906469.1

9. muconate cycloisomerase (MUCCYCI), EC 5.5.1.1
   cis,cis-Muconate + H+ ⇌ mucolactone  (cytoplasm)
   Genes: HK37_RS20165 or WP_004151233.1

10. Benzoate 1,2-dioxygenase, NADP (BZ12DOXy), EC 1.14.12.10
   benzoate + H+ + NADPH + O2 → cis-1,2-dihydroxycyclohexa-3,5-diene-1-carboxylate + NADP+  (cytoplasm)
   Genes: HK37_RS20145 or HK37_RS20150 or WP_004151769.1

11. benzoate 1,2-dioxygenase (BZDOG)
   H+ + NADH + O2 + Toluate → cis-1,2-Dihydroxy-4-methylcyclohexa-3,5-diene-1-carboxylate + NAD+  (cytoplasm)
   Genes: HK37_RS23700

12. benzoylformate carboxy-lyase (BZLFCL)
   Benzoylformate + H+ ⇌ Benzaldehyde + CO2  (cytoplasm)
   Genes: HK37_RS23710 or HK37_RS06175

13. benzoate,NADH:oxygen oxidoreductase (1,2-hydroxylating) (BZOR)
   benzoate + H+ + NADH + O2 → 1,2-Dihydroxycyclohexa-3,5-diene-1-carboxylate + NAD+  (cytoplasm)
   Genes: WP_004151769.1

14. benzoate 1,2-dioxygenase (BZT12DOG)
   H+ + m-toluate + NADH + O2 → 1,6-Dihydroxy-5-methylcyclohexa-2,4-dienecarboxylate + NAD+  (cytoplasm)
   Genes: HK37_RS23700

15. 4-Carboxy-2-hydroxymuconate semialdehyde Hydrolase (CHMSAH)
   4-Carboxy-2-hydroxymuconate semialdehyde + H2O ⇌ 4-Carboxy-2-oxo-4-pentenoate + Formate + H+  (cytoplasm)
   Genes: HK37_RS07850

16. 4-carboxymuconolactone decarboxylase (CMLDC), EC 4.1.1.44
   2-Carboxy-2,5-dihydro-5-oxofuran-2-acetate + H+ → 5-Oxo-4,5-dihydrofuran-2-acetate + CO2  (cytoplasm)
   Genes: HK37_RS07235 or HK37_RS05465 or WP_004143067.1 or WP_002916291.1 or HK37_RS22485 or WP_002882947.1 or HK37_RS24695

17. catechol:oxygen 1,2-oxidoreductase (CTCHLOOR)
   3-Chlorocatechol + O2 ⇌ 2-Chloro-cis,cis-muconate + 2 H+  (cytoplasm)
   Genes: HK37_RS20155 or WP_002906469.1

18. catechol:oxygen 1,2-oxidoreductase (CTCHLOR)
   O2 + 3,4,6-Trichlorocatechol ⇌ 2 H+ + 2,3,5-Trichloro-cis,cis-muconate  (cytoplasm)
   Genes: HK37_RS20155 or WP_002906469.1

19. catechol 1,2-dioxygenase (CTCLDO)
   4-Chlorocatechol + O2 ⇌ 3-Chloro-cis,cis-muconate + 2 H+  (cytoplasm)
   Genes: WP_002906469.1 or HK37_RS20155